NAD metabolism in Ruminococcaceae nov ERR1022317
Subsystem of AGORA2 Ruminococcaceae nov ERR1022317, a genome-scale metabolic model of Ruminococcaceae nov ERR1022317, version 2.01. It holds 16 reactions and 9 genes.

- L-aspartate + H2O + O2 => Hydrogen peroxide + Ammonium + Oxaloacetate in the cytosol. L-aspartate oxidase (EC 1.4.3.16), encoded by ERR1022317.contigs.RAST.CDS.528.
- L-aspartate + Fumarate => H+ + Iminoaspartate + Succinate in the cytosol. L-aspartate oxidase (EC 1.4.3.16), no gene assigned.
- Dihydroxyacetone phosphate + Iminoaspartate => 2 H2O + phosphate + quinolinate(2-) in the cytosol. quinolinate synthase (EC 4.1.99.-), encoded by ERR1022317.contigs.RAST.CDS.345.
- 2 H+ + 5-Phospho-alpha-D-ribose 1-diphosphate + quinolinate(2-) => CO2 + Nicotinate D-ribonucleotide + Diphosphate in the cytosol. Nicotinate-Nucleotide Diphosphorylase (Carboxylating) (EC 2.4.2.19), encoded by ERR1022317.contigs.RAST.CDS.529.
- ATP + H+ + Nicotinate D-ribonucleotide => Deamino-NAD+ + Diphosphate in the cytosol. Nicotinate-Nucleotide Adenylyltransferase (EC 2.7.7.1, 2.7.7.18), encoded by ERR1022317.contigs.RAST.CDS.2181.
- ATP + Deamino-NAD+ + Ammonium => AMP + H+ + NAD+ + Diphosphate in the cytosol. NAD synthase (nh3) (EC 6.3.1.5, 6.3.5.1), encoded by ERR1022317.contigs.RAST.CDS.1607.
- ATP + Deamino-NAD+ + L-glutamine + H2O => AMP + L-glutamate + H+ + NAD+ + Diphosphate in the cytosol. NAD Synthase (Glutamine-Hydrolysing) (EC 6.3.5.1), encoded by ERR1022317.contigs.RAST.CDS.1607.
- 5,6-Dimethylbenzimidazole + Nicotinate D-ribonucleotide => N1-(5-Phospho-alpha-D-ribosyl)-5,6-dimethylbenzimidazole + H+ + Nicotinate in the cytosol. Nicotinate-nucleotide dimethylbenzimidazole phosphoribosyltransferase (EC 2.4.2.21), no gene assigned.
- H+ + Nicotinate + 5-Phospho-alpha-D-ribose 1-diphosphate => Nicotinate D-ribonucleotide + Diphosphate in the cytosol. NAPRTase (EC 2.4.2.11), no gene assigned.
- H+ + Nicotinate + alpha-D-Ribose 1-phosphate <=> Nicotinate D-ribonucleoside + phosphate in the cytosol. nucleotide phosphatase (EC 2.4.2.1), encoded by ERR1022317.contigs.RAST.CDS.1620.
- L-aspartate + O2 => Hydrogen peroxide + H+ + Iminoaspartate in the cytosol. L-aspartate oxidase (EC 1.4.3.16), encoded by ERR1022317.contigs.RAST.CDS.528.
- ATP + NAD+ => ADP + H+ + NADP+ in the cytosol. NAD Kinase (EC 2.7.1.23), encoded by ERR1022317.contigs.RAST.CDS.947.
- dTTP + NAD+ => dTDP + H+ + NADP+ in the cytosol. NAD kinase (dTTP) (EC 2.7.1.23), encoded by ERR1022317.contigs.RAST.CDS.947.
- phosphate + N-Ribosylnicotinamide <=> H+ + Nicotinamide + alpha-D-Ribose 1-phosphate in the cytosol. Purine-Nucleoside Phosphorylase (EC 2.4.2.-, 2.4.2.1), encoded by ERR1022317.contigs.RAST.CDS.1620.
- H+ + Nicotinamide + 5-Phospho-alpha-D-ribose 1-diphosphate => NMN + Diphosphate in the cytosol. Nicotinamide Ribotide (NMN) Synthetase (EC 2.4.2.12), encoded by ERR1022317.contigs.RAST.CDS.1608.
- H2O + Nicotinamide => Nicotinate + Ammonium in the cytosol. nicotinamidase (EC 3.5.1.19), encoded by ERR1022317.contigs.RAST.CDS.1610.

Genes: ERR1022317.contigs.RAST.CDS.528, ERR1022317.contigs.RAST.CDS.947, ERR1022317.contigs.RAST.CDS.1607, ERR1022317.contigs.RAST.CDS.1608, ERR1022317.contigs.RAST.CDS.1610, ERR1022317.contigs.RAST.CDS.2181, ERR1022317.contigs.RAST.CDS.529, ERR1022317.contigs.RAST.CDS.1620, ERR1022317.contigs.RAST.CDS.345